Transport in Latilactobacillus curvatus
Subsystem of Latilactobacillus_curvatus_ELA204098__testmultiplegenomes.RAST.fbamodel (TheMEMOLab/SalmonMicrobialGenomeAtlas_SMGA), a genome-scale metabolic model of Latilactobacillus curvatus. It holds 118 reactions and 96 genes.
The model file names no subsystems; reactions are grouped by the subsystem or pathway that their identifiers have in BiGG, VMH, KEGG or MetaCyc, so a group may be only a fragment of its pathway.

1. phosphate transporting ATPase, EC 3.6.3.27, 3.A.1.7.-, 7.3.2.1
   H2O [cytosol_0] + ATP [cytosol_0] + Phosphate [extracellular_0] -> ADP [cytosol_0] + 2 Phosphate [cytosol_0] + H+ [cytosol_0]
   Genes: (Latilactobacillus_curvatus_ELA204098__testmultiplegenomes.RAST.CDS.1359 or Latilactobacillus_curvatus_ELA204098__testmultiplegenomes.RAST.CDS.347) or Latilactobacillus_curvatus_ELA204098__testmultiplegenomes.RAST.CDS.348 or (Latilactobacillus_curvatus_ELA204098__testmultiplegenomes.RAST.CDS.351 or Latilactobacillus_curvatus_ELA204098__testmultiplegenomes.RAST.CDS.350) or (Latilactobacillus_curvatus_ELA204098__testmultiplegenomes.RAST.CDS.140 or Latilactobacillus_curvatus_ELA204098__testmultiplegenomes.RAST.CDS.614 or Latilactobacillus_curvatus_ELA204098__testmultiplegenomes.RAST.CDS.1297) or Latilactobacillus_curvatus_ELA204098__testmultiplegenomes.RAST.CDS.349

2. D glucose transport via PEP Pyr PTS
   D-Glucose [extracellular_0] + Phosphoenolpyruvate [cytosol_0] -> Pyruvate [cytosol_0] + D-glucose-6-phosphate [cytosol_0]
   Genes: Latilactobacillus_curvatus_ELA204098__testmultiplegenomes.RAST.CDS.1110 or Latilactobacillus_curvatus_ELA204098__testmultiplegenomes.RAST.CDS.1109

3. salicin transport via PEP:Pyr PTS
   Phosphoenolpyruvate [cytosol_0] + Salicin [extracellular_0] <-> Pyruvate [cytosol_0] + Salicin-6P [cytosol_0]
   Genes: Latilactobacillus_curvatus_ELA204098__testmultiplegenomes.RAST.CDS.1110

4. D-glucosamine transport via PEP:Pyr PTS
   Phosphoenolpyruvate [cytosol_0] + GLUM [extracellular_0] <-> Pyruvate [cytosol_0] + D-Glucosamine phosphate [cytosol_0]
   Genes: Latilactobacillus_curvatus_ELA204098__testmultiplegenomes.RAST.CDS.1110

5. D-fructose transport via PEP:Pyr PTS
   Phosphoenolpyruvate [cytosol_0] + D-Fructose [extracellular_0] <-> Pyruvate [cytosol_0] + D-fructose-1-phosphate [cytosol_0]
   Genes: Latilactobacillus_curvatus_ELA204098__testmultiplegenomes.RAST.CDS.1719 or Latilactobacillus_curvatus_ELA204098__testmultiplegenomes.RAST.CDS.1110 or Latilactobacillus_curvatus_ELA204098__testmultiplegenomes.RAST.CDS.1719 or Latilactobacillus_curvatus_ELA204098__testmultiplegenomes.RAST.CDS.1719

6. mannitol transport via PEP:Pyr PTS
   Phosphoenolpyruvate [cytosol_0] + D-Mannitol [extracellular_0] <-> Pyruvate [cytosol_0] + D-mannitol-1-phosphate [cytosol_0]
   Genes: Latilactobacillus_curvatus_ELA204098__testmultiplegenomes.RAST.CDS.1110

7. maltose transport via PEP:Pyr PTS
   Phosphoenolpyruvate [cytosol_0] + Maltose [extracellular_0] <-> Pyruvate [cytosol_0] + maltose-6-phosphate [cytosol_0]
   Genes: Latilactobacillus_curvatus_ELA204098__testmultiplegenomes.RAST.CDS.1110

8. sucrose transport via PEP:Pyr PTS
   Phosphoenolpyruvate [cytosol_0] + Sucrose [extracellular_0] <-> Pyruvate [cytosol_0] + 6-Phosphosucrose [cytosol_0]
   Genes: Latilactobacillus_curvatus_ELA204098__testmultiplegenomes.RAST.CDS.1855 or Latilactobacillus_curvatus_ELA204098__testmultiplegenomes.RAST.CDS.1855 or Latilactobacillus_curvatus_ELA204098__testmultiplegenomes.RAST.CDS.1110 or Latilactobacillus_curvatus_ELA204098__testmultiplegenomes.RAST.CDS.1855

9. Galactitol transport via PEP:Pyr PTS
   Phosphoenolpyruvate [cytosol_0] + Dulcose [extracellular_0] <-> Pyruvate [cytosol_0] + Galactitol 1-phosphate [cytosol_0]
   Genes: Latilactobacillus_curvatus_ELA204098__testmultiplegenomes.RAST.CDS.1110

10. N-Acetyl-D-glucosamine transport via PEP:Pyr PTS
   Phosphoenolpyruvate [cytosol_0] + N-Acetyl-D-glucosamine [extracellular_0] <-> Pyruvate [cytosol_0] + N-Acetyl-D-glucosamine 6-phosphate [cytosol_0]
   Genes: Latilactobacillus_curvatus_ELA204098__testmultiplegenomes.RAST.CDS.660 and Latilactobacillus_curvatus_ELA204098__testmultiplegenomes.RAST.CDS.1110

11. arbutin transport via PEP:Pyr PTS
   Phosphoenolpyruvate [cytosol_0] + Ursin [extracellular_0] <-> Pyruvate [cytosol_0] + Arbutin-6P [cytosol_0]
   Genes: Latilactobacillus_curvatus_ELA204098__testmultiplegenomes.RAST.CDS.1110

12. Lactose transport via PEP:Pyr PTS
   Phosphoenolpyruvate [cytosol_0] + LACT [extracellular_0] <-> Pyruvate [cytosol_0] + Lactose-6-phosphate [cytosol_0]
   Genes: Latilactobacillus_curvatus_ELA204098__testmultiplegenomes.RAST.CDS.1677 or Latilactobacillus_curvatus_ELA204098__testmultiplegenomes.RAST.CDS.1677 or Latilactobacillus_curvatus_ELA204098__testmultiplegenomes.RAST.CDS.1675

13. D-sorbitol transport via PEP:Pyr PTS (periplasm)
   Phosphoenolpyruvate [cytosol_0] + Sorbitol [extracellular_0] <-> Pyruvate [cytosol_0] + Sorbitol 6-phosphate [cytosol_0]
   Genes: Latilactobacillus_curvatus_ELA204098__testmultiplegenomes.RAST.CDS.1110

14. D-mannose transport via PEP:Pyr PTS
   Phosphoenolpyruvate [cytosol_0] + D-Mannose [extracellular_0] <-> Pyruvate [cytosol_0] + D-mannose-6-phosphate [cytosol_0]
   Genes: (Latilactobacillus_curvatus_ELA204098__testmultiplegenomes.RAST.CDS.1600 or Latilactobacillus_curvatus_ELA204098__testmultiplegenomes.RAST.CDS.1203) or (Latilactobacillus_curvatus_ELA204098__testmultiplegenomes.RAST.CDS.1110 and Latilactobacillus_curvatus_ELA204098__testmultiplegenomes.RAST.CDS.413) or (Latilactobacillus_curvatus_ELA204098__testmultiplegenomes.RAST.CDS.1200 or Latilactobacillus_curvatus_ELA204098__testmultiplegenomes.RAST.CDS.413) or Latilactobacillus_curvatus_ELA204098__testmultiplegenomes.RAST.CDS.1598 or (Latilactobacillus_curvatus_ELA204098__testmultiplegenomes.RAST.CDS.1598 or Latilactobacillus_curvatus_ELA204098__testmultiplegenomes.RAST.CDS.1205) or (Latilactobacillus_curvatus_ELA204098__testmultiplegenomes.RAST.CDS.1599 or Latilactobacillus_curvatus_ELA204098__testmultiplegenomes.RAST.CDS.413 or Latilactobacillus_curvatus_ELA204098__testmultiplegenomes.RAST.CDS.1204)

15. trehalose transport via PEP:Pyr PTS
   Phosphoenolpyruvate [cytosol_0] + TRHL [extracellular_0] <-> Pyruvate [cytosol_0] + Trehalose 6-phosphate [cytosol_0]
   Genes: Latilactobacillus_curvatus_ELA204098__testmultiplegenomes.RAST.CDS.662 or Latilactobacillus_curvatus_ELA204098__testmultiplegenomes.RAST.CDS.662 or Latilactobacillus_curvatus_ELA204098__testmultiplegenomes.RAST.CDS.662 or Latilactobacillus_curvatus_ELA204098__testmultiplegenomes.RAST.CDS.1110

16. rxn11342
   Phosphoenolpyruvate [cytosol_0] + Galactose [extracellular_0] <-> Pyruvate [cytosol_0] + 6-Phospho-D-galactose [cytosol_0]
   Genes: Latilactobacillus_curvatus_ELA204098__testmultiplegenomes.RAST.CDS.450 or Latilactobacillus_curvatus_ELA204098__testmultiplegenomes.RAST.CDS.449 or Latilactobacillus_curvatus_ELA204098__testmultiplegenomes.RAST.CDS.451

17. cellobiose transport via PEP:Pyr PTS
   Phosphoenolpyruvate [cytosol_0] + CELB [extracellular_0] <-> Pyruvate [cytosol_0] + cellobiose 6-phoshate [cytosol_0]
   Genes: Latilactobacillus_curvatus_ELA204098__testmultiplegenomes.RAST.CDS.262 or Latilactobacillus_curvatus_ELA204098__testmultiplegenomes.RAST.CDS.248 or (Latilactobacillus_curvatus_ELA204098__testmultiplegenomes.RAST.CDS.1117 or Latilactobacillus_curvatus_ELA204098__testmultiplegenomes.RAST.CDS.375 or Latilactobacillus_curvatus_ELA204098__testmultiplegenomes.RAST.CDS.247 or Latilactobacillus_curvatus_ELA204098__testmultiplegenomes.RAST.CDS.1116 or Latilactobacillus_curvatus_ELA204098__testmultiplegenomes.RAST.CDS.999 or Latilactobacillus_curvatus_ELA204098__testmultiplegenomes.RAST.CDS.1288) or Latilactobacillus_curvatus_ELA204098__testmultiplegenomes.RAST.CDS.1818

18. N-acetylmuramate transport via PEP:Pyr PTS (periplasm)
   Phosphoenolpyruvate [cytosol_0] + N-Acetylmuramate [extracellular_0] <-> Pyruvate [cytosol_0] + MurNAc 6-phosphate [cytosol_0]
   Genes: Latilactobacillus_curvatus_ELA204098__testmultiplegenomes.RAST.CDS.1176 or Latilactobacillus_curvatus_ELA204098__testmultiplegenomes.RAST.CDS.1176

19. O2 transport via diffusion
   O2 [extracellular_0] -> O2 [cytosol_0]
   Genes: unknown gene

20. CO2 transporter via diffusion
   CO2 [extracellular_0] <-> CO2 [cytosol_0]
   Genes: unknown gene

21. Methane Transport
   Methane [extracellular_0] <-> Methane [cytosol_0]
   Genes: unknown gene

22. Proton sodium antiport
   2 H+ [cytosol_0] + Na+ [extracellular_0] <-> 2 H+ [extracellular_0] + Na+ [cytosol_0]
   Genes: (Latilactobacillus_curvatus_ELA204098__testmultiplegenomes.RAST.CDS.762 or Latilactobacillus_curvatus_ELA204098__testmultiplegenomes.RAST.CDS.1513) or (Latilactobacillus_curvatus_ELA204098__testmultiplegenomes.RAST.CDS.1513 or Latilactobacillus_curvatus_ELA204098__testmultiplegenomes.RAST.CDS.762) or Latilactobacillus_curvatus_ELA204098__testmultiplegenomes.RAST.CDS.743 or Latilactobacillus_curvatus_ELA204098__testmultiplegenomes.RAST.CDS.1303 or Latilactobacillus_curvatus_ELA204098__testmultiplegenomes.RAST.CDS.897 or Latilactobacillus_curvatus_ELA204098__testmultiplegenomes.RAST.CDS.896 or Latilactobacillus_curvatus_ELA204098__testmultiplegenomes.RAST.CDS.898 or Latilactobacillus_curvatus_ELA204098__testmultiplegenomes.RAST.CDS.1090

23. hydrogen transport via diffusion (extracellular to periplasm)
   H2 [cytosol_0] <-> H2 [extracellular_0]
   Genes: unknown gene

24. H2Ot5
   H2O [extracellular_0] <-> H2O [cytosol_0]
   Genes: unknown gene

25. acetate reversible transport via proton symport, EC 2.A.1.13.-
   Acetate [cytosol_0] + H+ [cytosol_0] -> H+ [extracellular_0] + Acetate [extracellular_0]
   Genes: unknown gene

26. L-methionine R-oxide transport via ABC system
   H2O [cytosol_0] + ATP [cytosol_0] + L-methionine R-oxide [extracellular_0] -> ADP [cytosol_0] + Phosphate [cytosol_0] + H+ [cytosol_0] + L-methionine R-oxide [cytosol_0]
   Genes: Latilactobacillus_curvatus_ELA204098__testmultiplegenomes.RAST.CDS.578 and Latilactobacillus_curvatus_ELA204098__testmultiplegenomes.RAST.CDS.579

27. Lead (Pb+2) ABC transporter
   H2O [cytosol_0] + ATP [cytosol_0] + Pb [cytosol_0] -> ADP [cytosol_0] + Phosphate [cytosol_0] + H+ [cytosol_0] + Pb [extracellular_0]
   Genes: Latilactobacillus_curvatus_ELA204098__testmultiplegenomes.RAST.CDS.1112 or Latilactobacillus_curvatus_ELA204098__testmultiplegenomes.RAST.CDS.1571 or Latilactobacillus_curvatus_ELA204098__testmultiplegenomes.RAST.CDS.99

28. Cadmium translocating P type ATPase, EC 3.6.3.3, 3.6.3.46, 3.A.3.-.-
   H2O [cytosol_0] + ATP [cytosol_0] + Cd2+ [cytosol_0] -> ADP [cytosol_0] + Phosphate [cytosol_0] + H+ [cytosol_0] + Cd2+ [extracellular_0]
   Genes: Latilactobacillus_curvatus_ELA204098__testmultiplegenomes.RAST.CDS.1112 or Latilactobacillus_curvatus_ELA204098__testmultiplegenomes.RAST.CDS.1571 or Latilactobacillus_curvatus_ELA204098__testmultiplegenomes.RAST.CDS.99

29. D gluconate transport via proton symport reversible
   H+ [extracellular_0] + GLCN [extracellular_0] <-> H+ [cytosol_0] + GLCN [cytosol_0]
   Genes: Latilactobacillus_curvatus_ELA204098__testmultiplegenomes.RAST.CDS.233

30. arginine/ornithine antiporter (periplasm)
   L-Arginine [extracellular_0] + Ornithine [cytosol_0] <-> L-Arginine [cytosol_0] + Ornithine [extracellular_0]
   Genes: Latilactobacillus_curvatus_ELA204098__testmultiplegenomes.RAST.CDS.1725 or Latilactobacillus_curvatus_ELA204098__testmultiplegenomes.RAST.CDS.1793

31. ARGt2
   H+ [extracellular_0] + L-Arginine [extracellular_0] <-> L-Arginine [cytosol_0] + H+ [cytosol_0]
   Genes: unknown gene

32. potassium irreversible transport via proton symporter, EC 2.A.37.-.-
   H+ [extracellular_0] + K+ [extracellular_0] <-> H+ [cytosol_0] + K+ [cytosol_0]
   Genes: Latilactobacillus_curvatus_ELA204098__testmultiplegenomes.RAST.CDS.629

33. nonpolar amino acid transporting ATPase, EC 3.6.3.22
   H2O [cytosol_0] + ATP [cytosol_0] + L-Methionine [extracellular_0] -> ADP [cytosol_0] + Phosphate [cytosol_0] + L-Methionine [cytosol_0] + H+ [cytosol_0]
   Genes: (Latilactobacillus_curvatus_ELA204098__testmultiplegenomes.RAST.CDS.578 and Latilactobacillus_curvatus_ELA204098__testmultiplegenomes.RAST.CDS.579) or Latilactobacillus_curvatus_ELA204098__testmultiplegenomes.RAST.CDS.580

34. L-methionine reversible transport via proton symport
   L-Methionine [extracellular_0] + H+ [extracellular_0] <-> L-Methionine [cytosol_0] + H+ [cytosol_0]
   Genes: unknown gene

35. Transport of citrate extracellular, EC 2.A.1.6.-
   H+ [extracellular_0] + Citrate [extracellular_0] <-> H+ [cytosol_0] + Citrate [cytosol_0]
   Genes: Latilactobacillus_curvatus_ELA204098__testmultiplegenomes.RAST.CDS.499

36. Choline ABC transport
   H2O [cytosol_0] + ATP [cytosol_0] + Choline sulfate [extracellular_0] -> ADP [cytosol_0] + Phosphate [cytosol_0] + H+ [cytosol_0] + Choline sulfate [cytosol_0]
   Genes: Latilactobacillus_curvatus_ELA204098__testmultiplegenomes.RAST.CDS.895

37. zinc transport via ABC system, EC 3.A.1.15.-, 7.2.2.s
   H2O [cytosol_0] + ATP [cytosol_0] + Zn2+ [extracellular_0] -> ADP [cytosol_0] + Phosphate [cytosol_0] + Zn2+ [cytosol_0] + H+ [cytosol_0]
   Genes: Latilactobacillus_curvatus_ELA204098__testmultiplegenomes.RAST.CDS.216 or Latilactobacillus_curvatus_ELA204098__testmultiplegenomes.RAST.CDS.218 or Latilactobacillus_curvatus_ELA204098__testmultiplegenomes.RAST.CDS.217

38. choline transport via ABC system
   H2O [cytosol_0] + ATP [cytosol_0] + Choline [extracellular_0] -> ADP [cytosol_0] + Phosphate [cytosol_0] + H+ [cytosol_0] + Choline [cytosol_0]
   Genes: Latilactobacillus_curvatus_ELA204098__testmultiplegenomes.RAST.CDS.897 or Latilactobacillus_curvatus_ELA204098__testmultiplegenomes.RAST.CDS.895 or Latilactobacillus_curvatus_ELA204098__testmultiplegenomes.RAST.CDS.896 or Latilactobacillus_curvatus_ELA204098__testmultiplegenomes.RAST.CDS.898

39. choline transport via proton symport (periplasm)
   H+ [extracellular_0] + Choline [extracellular_0] <-> H+ [cytosol_0] + Choline [cytosol_0]
   Genes: Latilactobacillus_curvatus_ELA204098__testmultiplegenomes.RAST.CDS.196

40. L-carnitine outward transport (H+ antiport)
   H+ [extracellular_0] + Carnitine [extracellular_0] <-> H+ [cytosol_0] + Carnitine [cytosol_0]
   Genes: Latilactobacillus_curvatus_ELA204098__testmultiplegenomes.RAST.CDS.196

41. D methionine transport via ABC system, EC 7.4.2.j
   H2O [cytosol_0] + ATP [cytosol_0] + D-Methionine [extracellular_0] -> ADP [cytosol_0] + Phosphate [cytosol_0] + H+ [cytosol_0] + D-Methionine [cytosol_0]
   Genes: Latilactobacillus_curvatus_ELA204098__testmultiplegenomes.RAST.CDS.578 and Latilactobacillus_curvatus_ELA204098__testmultiplegenomes.RAST.CDS.579

42. Aspartate-H+ symport
   L-Aspartate [extracellular_0] + H+ [extracellular_0] <-> L-Aspartate [cytosol_0] + H+ [cytosol_0]
   Genes: Latilactobacillus_curvatus_ELA204098__testmultiplegenomes.RAST.CDS.1597

43. Butyro-betaine ABC transport
   H2O [cytosol_0] + ATP [cytosol_0] + Butyro-betaine [extracellular_0] -> ADP [cytosol_0] + Phosphate [cytosol_0] + H+ [cytosol_0] + Butyro-betaine [cytosol_0]
   Genes: (Latilactobacillus_curvatus_ELA204098__testmultiplegenomes.RAST.CDS.836 or Latilactobacillus_curvatus_ELA204098__testmultiplegenomes.RAST.CDS.240) and (Latilactobacillus_curvatus_ELA204098__testmultiplegenomes.RAST.CDS.835 or Latilactobacillus_curvatus_ELA204098__testmultiplegenomes.RAST.CDS.242) and (Latilactobacillus_curvatus_ELA204098__testmultiplegenomes.RAST.CDS.835 or Latilactobacillus_curvatus_ELA204098__testmultiplegenomes.RAST.CDS.241)

44. Gly-Cys ABC transporters, EC 3.A.1.5.-
   H2O [cytosol_0] + ATP [cytosol_0] + Gly-Cys [extracellular_0] -> ADP [cytosol_0] + Phosphate [cytosol_0] + H+ [cytosol_0] + Gly-Cys [cytosol_0]
   Genes: Latilactobacillus_curvatus_ELA204098__testmultiplegenomes.RAST.CDS.507 or Latilactobacillus_curvatus_ELA204098__testmultiplegenomes.RAST.CDS.506

45. putrescine transport via ABC system, EC 3.6.3.31
   H2O [cytosol_0] + ATP [cytosol_0] + Putrescine [extracellular_0] -> ADP [cytosol_0] + Phosphate [cytosol_0] + H+ [cytosol_0] + Putrescine [cytosol_0]
   Genes: Latilactobacillus_curvatus_ELA204098__testmultiplegenomes.RAST.CDS.737 or Latilactobacillus_curvatus_ELA204098__testmultiplegenomes.RAST.CDS.738 or Latilactobacillus_curvatus_ELA204098__testmultiplegenomes.RAST.CDS.735 or Latilactobacillus_curvatus_ELA204098__testmultiplegenomes.RAST.CDS.736

46. Transport of putrescine extracellular
   H+ [extracellular_0] + Putrescine [extracellular_0] <-> Putrescine [cytosol_0] + H+ [cytosol_0]
   Genes: unknown gene

47. Xanthine ion-coupled transport, EC 2.A.40.-.-
   H+ [extracellular_0] + XAN [extracellular_0] <-> H+ [cytosol_0] + XAN [cytosol_0]
   Genes: Latilactobacillus_curvatus_ELA204098__testmultiplegenomes.RAST.CDS.1658 or Latilactobacillus_curvatus_ELA204098__testmultiplegenomes.RAST.CDS.1657 or Latilactobacillus_curvatus_ELA204098__testmultiplegenomes.RAST.CDS.236

48. allantoin transport in via proton symport
   H+ [extracellular_0] + Allantoin [extracellular_0] <-> H+ [cytosol_0] + Allantoin [cytosol_0]
   Genes: Latilactobacillus_curvatus_ELA204098__testmultiplegenomes.RAST.CDS.673

49. riboflavin transport in via proton symport
   H+ [extracellular_0] + Riboflavin [extracellular_0] <-> H+ [cytosol_0] + Riboflavin [cytosol_0]
   Genes: Latilactobacillus_curvatus_ELA204098__testmultiplegenomes.RAST.CDS.49

50. L arabinose transport via ABC system
   H2O [cytosol_0] + ATP [cytosol_0] + L-Arabinose [extracellular_0] -> ADP [cytosol_0] + Phosphate [cytosol_0] + H+ [cytosol_0] + L-Arabinose [cytosol_0]
   Genes: Latilactobacillus_curvatus_ELA204098__testmultiplegenomes.RAST.CDS.1499

51. cytosine transport in via proton symport
   H+ [extracellular_0] + Cytosine [extracellular_0] <-> H+ [cytosol_0] + Cytosine [cytosol_0]
   Genes: Latilactobacillus_curvatus_ELA204098__testmultiplegenomes.RAST.CDS.673

52. Thiamine transporter
   H+ [extracellular_0] + Thiamin [extracellular_0] <-> H+ [cytosol_0] + Thiamin [cytosol_0]
   Genes: Latilactobacillus_curvatus_ELA204098__testmultiplegenomes.RAST.CDS.673

53. Maltose-ABC transport, EC 3.6.3.18, 3.6.3.19, 3.A.1.1.-
   H2O [cytosol_0] + ATP [cytosol_0] + Maltose [extracellular_0] -> ADP [cytosol_0] + Phosphate [cytosol_0] + H+ [cytosol_0] + Maltose [cytosol_0]
   Genes: Latilactobacillus_curvatus_ELA204098__testmultiplegenomes.RAST.CDS.1499

54. Glycine betaine transport via ABC system, EC 3.A.1.12.-
   H2O [cytosol_0] + ATP [cytosol_0] + BET [extracellular_0] -> ADP [cytosol_0] + Phosphate [cytosol_0] + H+ [cytosol_0] + BET [cytosol_0]
   Genes: (Latilactobacillus_curvatus_ELA204098__testmultiplegenomes.RAST.CDS.836 or Latilactobacillus_curvatus_ELA204098__testmultiplegenomes.RAST.CDS.240) or ((Latilactobacillus_curvatus_ELA204098__testmultiplegenomes.RAST.CDS.835 or Latilactobacillus_curvatus_ELA204098__testmultiplegenomes.RAST.CDS.242) and (Latilactobacillus_curvatus_ELA204098__testmultiplegenomes.RAST.CDS.241 or Latilactobacillus_curvatus_ELA204098__testmultiplegenomes.RAST.CDS.835) and (Latilactobacillus_curvatus_ELA204098__testmultiplegenomes.RAST.CDS.240 or Latilactobacillus_curvatus_ELA204098__testmultiplegenomes.RAST.CDS.836))

55. Glycine betaine transport via proton symport reversible, EC 2.A.1.6.-
   H+ [extracellular_0] + BET [extracellular_0] <-> H+ [cytosol_0] + BET [cytosol_0]
   Genes: Latilactobacillus_curvatus_ELA204098__testmultiplegenomes.RAST.CDS.196

56. ATP phosphohydrolase ferric ion transporting, EC 3.6.3.30, 7.2.2.e
   H2O [cytosol_0] + ATP [cytosol_0] + fe3 [extracellular_0] -> ADP [cytosol_0] + Phosphate [cytosol_0] + H+ [cytosol_0] + fe3 [cytosol_0]
   Genes: unknown gene

57. manganese transport in via proton symport, EC 2.A.55.-.-
   Mn2+ [extracellular_0] + H+ [extracellular_0] -> Mn2+ [cytosol_0] + H+ [cytosol_0]
   Genes: Latilactobacillus_curvatus_ELA204098__testmultiplegenomes.RAST.CDS.184 or Latilactobacillus_curvatus_ELA204098__testmultiplegenomes.RAST.CDS.234

58. cobalt (Co+2) transport via diffusion (extracellular to periplasm)
   Co2+ [cytosol_0] <-> Co2+ [extracellular_0]
   Genes: Latilactobacillus_curvatus_ELA204098__testmultiplegenomes.RAST.CDS.1899 or Latilactobacillus_curvatus_ELA204098__testmultiplegenomes.RAST.CDS.319 or Latilactobacillus_curvatus_ELA204098__testmultiplegenomes.RAST.CDS.891

59. arsenobetaine transport in via ABC system
   H2O [cytosol_0] + ATP [cytosol_0] + ARSENOBETAINE [extracellular_0] -> ADP [cytosol_0] + Phosphate [cytosol_0] + H+ [cytosol_0] + ARSENOBETAINE [cytosol_0]
   Genes: (Latilactobacillus_curvatus_ELA204098__testmultiplegenomes.RAST.CDS.836 or Latilactobacillus_curvatus_ELA204098__testmultiplegenomes.RAST.CDS.240) and (Latilactobacillus_curvatus_ELA204098__testmultiplegenomes.RAST.CDS.835 or Latilactobacillus_curvatus_ELA204098__testmultiplegenomes.RAST.CDS.241) and (Latilactobacillus_curvatus_ELA204098__testmultiplegenomes.RAST.CDS.242 or Latilactobacillus_curvatus_ELA204098__testmultiplegenomes.RAST.CDS.835)

60. L-methionine S-oxide transport via ABC system
   H2O [cytosol_0] + ATP [cytosol_0] + L-Methionine S-oxide [extracellular_0] -> ADP [cytosol_0] + Phosphate [cytosol_0] + H+ [cytosol_0] + L-Methionine S-oxide [cytosol_0]
   Genes: Latilactobacillus_curvatus_ELA204098__testmultiplegenomes.RAST.CDS.578 and Latilactobacillus_curvatus_ELA204098__testmultiplegenomes.RAST.CDS.579

61. Mercury (Hg+2) ABC transporter (periplasm)
   H2O [cytosol_0] + ATP [cytosol_0] + Hg2+ [cytosol_0] -> ADP [cytosol_0] + Phosphate [cytosol_0] + H+ [cytosol_0] + Hg2+ [extracellular_0]
   Genes: Latilactobacillus_curvatus_ELA204098__testmultiplegenomes.RAST.CDS.99 or Latilactobacillus_curvatus_ELA204098__testmultiplegenomes.RAST.CDS.1571 or Latilactobacillus_curvatus_ELA204098__testmultiplegenomes.RAST.CDS.1112

62. GLUt2
   L-Glutamate [extracellular_0] + H+ [extracellular_0] <-> L-Glutamate [cytosol_0] + H+ [cytosol_0]
   Genes: Latilactobacillus_curvatus_ELA204098__testmultiplegenomes.RAST.CDS.1597

63. monosaccharide transporting ATPase, EC 3.6.3.17
   H2O [cytosol_0] + ATP [cytosol_0] + D-Ribose [extracellular_0] -> ADP [cytosol_0] + Phosphate [cytosol_0] + H+ [cytosol_0] + D-Ribose [cytosol_0]
   Genes: Latilactobacillus_curvatus_ELA204098__testmultiplegenomes.RAST.CDS.1155 or Latilactobacillus_curvatus_ELA204098__testmultiplegenomes.RAST.CDS.1154

64. Crotono-betaine ABC transport
   H2O [cytosol_0] + ATP [cytosol_0] + crotonobetaine [extracellular_0] -> ADP [cytosol_0] + Phosphate [cytosol_0] + H+ [cytosol_0] + crotonobetaine [cytosol_0]
   Genes: (Latilactobacillus_curvatus_ELA204098__testmultiplegenomes.RAST.CDS.836 or Latilactobacillus_curvatus_ELA204098__testmultiplegenomes.RAST.CDS.240) and (Latilactobacillus_curvatus_ELA204098__testmultiplegenomes.RAST.CDS.835 or Latilactobacillus_curvatus_ELA204098__testmultiplegenomes.RAST.CDS.242) and (Latilactobacillus_curvatus_ELA204098__testmultiplegenomes.RAST.CDS.241 or Latilactobacillus_curvatus_ELA204098__testmultiplegenomes.RAST.CDS.835)

65. Biotin ABC transporter
   H2O [cytosol_0] + ATP [cytosol_0] + BIOT [extracellular_0] -> ADP [cytosol_0] + Phosphate [cytosol_0] + H+ [cytosol_0] + BIOT [cytosol_0]
   Genes: Latilactobacillus_curvatus_ELA204098__testmultiplegenomes.RAST.CDS.17

66. Biotin uptake
   BIOT [extracellular_0] + H+ [extracellular_0] <-> H+ [cytosol_0] + BIOT [cytosol_0]
   Genes: unknown gene

67. ABC type manganese permease complex, EC 3.6.3.35, 3.A.1.15.-, 7.2.2.c
   H2O [cytosol_0] + ATP [cytosol_0] + Mn2+ [extracellular_0] -> ADP [cytosol_0] + Phosphate [cytosol_0] + Mn2+ [cytosol_0] + H+ [cytosol_0]
   Genes: Latilactobacillus_curvatus_ELA204098__testmultiplegenomes.RAST.CDS.1199 and Latilactobacillus_curvatus_ELA204098__testmultiplegenomes.RAST.CDS.1198 and Latilactobacillus_curvatus_ELA204098__testmultiplegenomes.RAST.CDS.1197

68. Uracil permease, EC 2.A.40.-.-
   H+ [extracellular_0] + Uracil [extracellular_0] <-> H+ [cytosol_0] + Uracil [cytosol_0]
   Genes: Latilactobacillus_curvatus_ELA204098__testmultiplegenomes.RAST.CDS.673 or Latilactobacillus_curvatus_ELA204098__testmultiplegenomes.RAST.CDS.119 or Latilactobacillus_curvatus_ELA204098__testmultiplegenomes.RAST.CDS.119

69. ATP phosphohydrolase polar amino acid importing, EC 3.6.3.21, 7.4.2.1
   H2O [cytosol_0] + ATP [cytosol_0] + L-Glutamine [extracellular_0] -> ADP [cytosol_0] + Phosphate [cytosol_0] + L-Glutamine [cytosol_0] + H+ [cytosol_0]
   Genes: Latilactobacillus_curvatus_ELA204098__testmultiplegenomes.RAST.CDS.1082 or Latilactobacillus_curvatus_ELA204098__testmultiplegenomes.RAST.CDS.1082

70. L-glutamine reversible transport via proton symport
   L-Glutamine [extracellular_0] + H+ [extracellular_0] <-> H+ [cytosol_0] + L-Glutamine [cytosol_0]
   Genes: unknown gene

71. Methanol diffusion
   Methanol [extracellular_0] <-> Methanol [cytosol_0]
   Genes: unknown gene

72. Potassium uptake, EC 1.A.1.-.-
   K+ [cytosol_0] -> K+ [extracellular_0]
   Genes: Latilactobacillus_curvatus_ELA204098__testmultiplegenomes.RAST.CDS.1558

73. Maltose permease MAL31, EC 2.A.56.-.-
   H+ [extracellular_0] + L-Malate [extracellular_0] <-> H+ [cytosol_0] + L-Malate [cytosol_0]
   Genes: Latilactobacillus_curvatus_ELA204098__testmultiplegenomes.RAST.CDS.499

74. D-Glucose-ABC transport, EC 7.5.2.-
   H2O [cytosol_0] + ATP [cytosol_0] + D-Glucose [extracellular_0] -> ADP [cytosol_0] + Phosphate [cytosol_0] + D-Glucose [cytosol_0] + H+ [cytosol_0]
   Genes: Latilactobacillus_curvatus_ELA204098__testmultiplegenomes.RAST.CDS.1499

75. Chlorideproton antiport
   H+ [cytosol_0] + 2 Cl- [extracellular_0] <-> H+ [extracellular_0] + 2 Cl- [cytosol_0]
   Genes: Latilactobacillus_curvatus_ELA204098__testmultiplegenomes.RAST.CDS.689

76. L-proline transport in via proton symport
   H+ [extracellular_0] + L-Proline [extracellular_0] <-> L-Proline [cytosol_0] + H+ [cytosol_0]
   Genes: unknown gene

77. L-asparagine transport in via proton symport
   H+ [extracellular_0] + L-Asparagine [extracellular_0] <-> L-Asparagine [cytosol_0] + H+ [cytosol_0]
   Genes: unknown gene

78. folate transport via proton simport
   Folate [extracellular_0] + H+ [extracellular_0] <-> H+ [cytosol_0] + Folate [cytosol_0]
   Genes: unknown gene

79. Pyridoxal transport
   Pyridoxal [extracellular_0] <-> Pyridoxal [cytosol_0]
   Genes: unknown gene

80. PHEt6, EC 2.A.3.1.-
   H+ [extracellular_0] + L-Phenylalanine [extracellular_0] <-> L-Phenylalanine [cytosol_0] + H+ [cytosol_0]
   Genes: unknown gene

81. Branched chain amino acid:H+ symporter (Leucine)
   L-Leucine [extracellular_0] + H+ [extracellular_0] <-> H+ [cytosol_0] + L-Leucine [cytosol_0]
   Genes: unknown gene

82. Cob(1)alamin transport via ABC system (periplasm), EC 3.6.3.33
   H2O [cytosol_0] + ATP [cytosol_0] + Cbl [extracellular_0] <-> Cbl [cytosol_0] + Phosphate [cytosol_0] + H+ [cytosol_0] + ADP [cytosol_0]
   Genes: unknown gene

83. L-valine transport in via proton symport
   H+ [extracellular_0] + L-Valine [extracellular_0] <-> H+ [cytosol_0] + L-Valine [cytosol_0]
   Genes: unknown gene

84. L-cysteine reversible transport via proton symport
   H+ [extracellular_0] + L-Cysteine [extracellular_0] <-> H+ [cytosol_0] + L-Cysteine [cytosol_0]
   Genes: unknown gene

85. S adenosylmethionine permease SAM3
   H+ [extracellular_0] + S-Adenosyl-L-methionine [extracellular_0] <-> S-Adenosyl-L-methionine [cytosol_0] + H+ [cytosol_0]
   Genes: unknown gene

86. L-tryptophan transport in via proton symport, EC 2.A.3.1.-
   L-Tryptophan [extracellular_0] + H+ [extracellular_0] <-> H+ [cytosol_0] + L-Tryptophan [cytosol_0]
   Genes: unknown gene

87. glycine transport in/out via proton symport, EC 2.A.3.1.-
   Glycine [extracellular_0] + H+ [extracellular_0] <-> H+ [cytosol_0] + Glycine [cytosol_0]
   Genes: unknown gene

88. TYRt6, EC 2.A.3.1.-
   H+ [extracellular_0] + L-Tyrosine [extracellular_0] <-> L-Tyrosine [cytosol_0] + H+ [cytosol_0]
   Genes: unknown gene

89. Nicotinate transport Plasma membrane
   Niacin [extracellular_0] <-> Niacin [cytosol_0]
   Genes: unknown gene

90. HISt2
   H+ [extracellular_0] + L-Histidine [extracellular_0] <-> L-Histidine [cytosol_0] + H+ [cytosol_0]
   Genes: unknown gene

91. Branched chain amino acid:H+ symporter (Isoleucine)
   H+ [extracellular_0] + L-Isoleucine [extracellular_0] <-> L-Isoleucine [cytosol_0] + H+ [cytosol_0]
   Genes: unknown gene

92. Heme transport via ABC system
   Heme [extracellular_0] + ATP [cytosol_0] + H2O [cytosol_0] <-> ADP [cytosol_0] + H+ [cytosol_0] + Heme [cytosol_0] + Phosphate [cytosol_0]
   Genes: unknown gene

93. L-alanine transport in via proton symport
   L-Alanine [extracellular_0] + H+ [extracellular_0] <-> H+ [cytosol_0] + L-Alanine [cytosol_0]
   Genes: unknown gene

94. Pantothenate reversible transport via proton symport
   H+ [extracellular_0] + PAN [extracellular_0] <-> PAN [cytosol_0] + H+ [cytosol_0]
   Genes: unknown gene

95. SERt2, EC 2.A.42.-.-
   L-Serine [extracellular_0] + H+ [extracellular_0] <-> H+ [cytosol_0] + L-Serine [cytosol_0]
   Genes: unknown gene

96. THRt2
   L-Threonine [extracellular_0] + H+ [extracellular_0] <-> H+ [cytosol_0] + L-Threonine [cytosol_0]
   Genes: unknown gene

97. Transport of arabinose low affinity extracellular
   D-Arabinose [extracellular_0] -> D-Arabinose [cytosol_0]
   Genes: unknown gene

98. ADNt2r
   Adenosine [extracellular_0] + H+ [extracellular_0] -> H+ [cytosol_0] + Adenosine [cytosol_0]
   Genes: unknown gene

99. sulfate transport in via proton symport, EC 2.A.53.-.-
   H+ [extracellular_0] + Sulfate [extracellular_0] -> Sulfate [cytosol_0] + H+ [cytosol_0]
   Genes: unknown gene

100. NADH dehydrogenase (demethylmenaquinone-8 & 2.8 protons), EC 1.6.5.3
   2-Demethylmenaquinol 8 [cytosol_0] + 2.8 H+ [extracellular_0] + NAD [cytosol_0] -> 3.8 H+ [cytosol_0] + 2-Demethylmenaquinone 8 [cytosol_0] + NADH [cytosol_0]
   Genes: unknown gene

101. calcium transport in/out via proton antiporter, EC 2.A.19.-.-
   H+ [cytosol_0] + Ca2+ [extracellular_0] -> Ca2+ [cytosol_0] + H+ [extracellular_0]
   Genes: unknown gene

102. chorismate transport in/out via proton symport
   Chorismate [extracellular_0] + H+ [extracellular_0] -> Chorismate [cytosol_0] + H+ [cytosol_0]
   Genes: unknown gene

103. GABA specific permease
   5-Aminolevulinate [extracellular_0] + H+ [extracellular_0] -> H+ [cytosol_0] + 5-Aminolevulinate [cytosol_0]
   Genes: unknown gene

104. S-Adenosyl-L-homocysteine transporter
   S-Ribosylhomocysteine [cytosol_0] -> S-Ribosylhomocysteine [extracellular_0]
   Genes: unknown gene

105. Fatty acid (dodecanoate) transport via facilitated irreversible diffusion (extracellular to periplasm)
   ddca [extracellular_0] -> ddca [cytosol_0]
   Genes: unknown gene

106. 1,2 diacylglycerol transport via flipping (periplasm to cytoplasm, n-C18:0)
   1,2-Diacyl-sn-glycerol dioctadecanoyl [extracellular_0] -> 1,2-Diacyl-sn-glycerol dioctadecanoyl [cytosol_0]
   Genes: unknown gene

107. Tetradecanoate transport via proton symport
   Myristic acid [extracellular_0] + H+ [extracellular_0] -> Myristic acid [cytosol_0] + H+ [cytosol_0]
   Genes: unknown gene

108. 4-Hydroxybenzoate transport via proton symport
   4-Hydroxybenzoate [extracellular_0] + H+ [extracellular_0] -> 4-Hydroxybenzoate [cytosol_0] + H+ [cytosol_0]
   Genes: unknown gene

109. Copper transporting ATPase, EC 3.6.3.-, 3.6.3.4, 3.A.3.-.-
   H2O [cytosol_0] + ATP [cytosol_0] + Cu2+ [cytosol_0] -> ADP [cytosol_0] + Phosphate [cytosol_0] + Cu2+ [extracellular_0] + H+ [cytosol_0]
   Genes: Latilactobacillus_curvatus_ELA204098__testmultiplegenomes.RAST.CDS.1571 or Latilactobacillus_curvatus_ELA204098__testmultiplegenomes.RAST.CDS.99 or Latilactobacillus_curvatus_ELA204098__testmultiplegenomes.RAST.CDS.1112

110. Copper transport via ABC system
   H2O [cytosol_0] + ATP [cytosol_0] + Cu2+ [extracellular_0] -> ADP [cytosol_0] + Phosphate [cytosol_0] + Cu2+ [cytosol_0] + H+ [cytosol_0]
   Genes: Latilactobacillus_curvatus_ELA204098__testmultiplegenomes.RAST.CDS.1112 or Latilactobacillus_curvatus_ELA204098__testmultiplegenomes.RAST.CDS.99 or Latilactobacillus_curvatus_ELA204098__testmultiplegenomes.RAST.CDS.1571

111. cytochrome-c oxidase (2 protons translocated)
   6 H+ [cytosol_0] + Cytochrome-C-red [cytosol_0] + 0.5 O2 [cytosol_0] -> Cytochrome-C-ox [cytosol_0] + H2O [cytosol_0] + 4 H+ [extracellular_0]
   Genes: unknown gene

112. cytochrome-c reductase (ubiquinol: 2 protons)
   2 Cytochrome-C-ox [cytosol_0] + Ubiquinol-8 [cytosol_0] -> 2 H+ [extracellular_0] + 2 Cytochrome-C-red [cytosol_0] + Ubiquinone-8 [cytosol_0]
   Genes: unknown gene

113. spermidine transport via ABC system, EC 3.6.3.31
   H2O [cytosol_0] + ATP [cytosol_0] + Spermidine [extracellular_0] -> ADP [cytosol_0] + Phosphate [cytosol_0] + H+ [cytosol_0] + Spermidine [cytosol_0]
   Genes: Latilactobacillus_curvatus_ELA204098__testmultiplegenomes.RAST.CDS.737 or Latilactobacillus_curvatus_ELA204098__testmultiplegenomes.RAST.CDS.738 or Latilactobacillus_curvatus_ELA204098__testmultiplegenomes.RAST.CDS.735 or Latilactobacillus_curvatus_ELA204098__testmultiplegenomes.RAST.CDS.736

114. spermidine transport in via proton antiport
   Spermidine [cytosol_0] + H+ [extracellular_0] <-> H+ [cytosol_0] + Spermidine [extracellular_0]
   Genes: unknown gene

115. Mg2 plus importing ATPase, EC 3.6.3.2, 7.2.2.m
   H2O [cytosol_0] + ATP [cytosol_0] + Mg [extracellular_0] -> ADP [cytosol_0] + Phosphate [cytosol_0] + H+ [cytosol_0] + Mg [cytosol_0]
   Genes: unknown gene

116. magnesium transport in/out via permease (no H+), EC 1.A.35.-.-
   Mg [cytosol_0] <-> Mg [extracellular_0]
   Genes: Latilactobacillus_curvatus_ELA204098__testmultiplegenomes.RAST.CDS.891 or Latilactobacillus_curvatus_ELA204098__testmultiplegenomes.RAST.CDS.319 or Latilactobacillus_curvatus_ELA204098__testmultiplegenomes.RAST.CDS.1899

117. L-lysine transport in via proton symport (periplasm)
   L-Lysine [extracellular_0] + H+ [extracellular_0] <-> L-Lysine [cytosol_0] + H+ [cytosol_0]
   Genes: Latilactobacillus_curvatus_ELA204098__testmultiplegenomes.RAST.CDS.1623

118. L lysine transport out via proton antiport reversible
   L-Lysine [cytosol_0] + H+ [extracellular_0] -> L-Lysine [extracellular_0] + H+ [cytosol_0]
   Genes: unknown gene